S1SBMLmodel (MolecularBioinformatics/NAD-GSMM): Malate aspartate shuttle
Organism: Homo sapiens
5 reactions and 6 genes.

reaction | equation | compartment | EC | gene rule | PMID
MDH: MDH (S)-Malate + NAD+ --> Oxaloacetate + NADH + H+ | (S)-Malate + NAD <=> H + NADH + Oxaloacetate | unknownCompartment1 | 1.1.1.37 | MDH1 | -
ASPTA: ASPTA L-Aspartate + 2-Oxoglutarate --> Oxaloacetate + L-Glutamate | 2-Oxoglutarate + L-Aspartate <=> L-Glutamate + Oxaloacetate | unknownCompartment1 | 2.6.1.1 | GOT1 | -
ASPGLUmB_MitoCore: ASPGLUmB MitoCore Glutamate/Aspartate Antiporter (AGC1) - glutamate (in) for aspartate (out) | L-Aspartate [unknownCompartment2] + L-Glutamate [unknownCompartment1] + H [unknownCompartment1] + Proton Motive Force [unknownCompartment1] => L-Aspartate [unknownCompartment1] + L-Glutamate [unknownCompartment2] + H [unknownCompartment2] + Proton Motive Force [unknownCompartment2] | several | - | SLC25A12 or SLC25A13 | -
ASPTAm: ASPTAm L-Aspartate + 2-Oxoglutarate --> Oxaloacetate + L-Glutamate | 2-Oxoglutarate + L-Aspartate <=> L-Glutamate + Oxaloacetate | unknownCompartment2 | 2.6.1.1 | GOT2 | -
AKGMALtm: AKGMALtm Malate - Oxoglutarate (OGC) Antiporter | 2-Oxoglutarate [unknownCompartment2] + (S)-Malate [unknownCompartment1] <=> 2-Oxoglutarate [unknownCompartment1] + (S)-Malate [unknownCompartment2] | several | - | SLC25A11 | -